AGORA2 Lactobacillus reuteri F275 JCM 1112: Inositol phosphate metabolism
Organism: Lactobacillus reuteri F275 JCM 1112
3 reactions and 1 gene.
Reactions are grouped by the subsystem they have in other AGORA2 strains.

1. Myo-Inositol 1-Phosphatase, EC 3.1.3.25
   Water + 1D-myo-inositol 1-phosphate(2-) => myo-inositol + hydrogenphosphate  (cytoplasm)
   Genes: 557433.3.peg.656
   Rhea 27673; KEGG R01185; MetaNetX MNXR101570

2. Myo-Inositol 3-Phosphatase, EC 3.1.3.25
   Water + 1D-myo-inositol 3-phosphate(2-) => myo-inositol + hydrogenphosphate  (cytoplasm)
   Genes: 557433.3.peg.656
   Rhea 30742; KEGG R01187; MetaNetX MNXR101574

3. Myo-Inositol 4-Phosphatase, EC 3.1.3.25
   Water + 1D-myo-inositol 4-phosphate(2-) => myo-inositol + hydrogenphosphate  (cytoplasm)
   Genes: 557433.3.peg.656
   Rhea 30738; KEGG R01186; MetaNetX MNXR101579